Histidine metabolism in an organism or community that the file does not name
Subsystem of SRR9205813.asm1 (Gibbons-Lab/2021_microbiome_course_data), a genome-scale metabolic model of an organism or community that the file does not name. It holds 18 reactions and 18 genes.
The model file names no subsystems; reactions are grouped by the subsystem or pathway that their identifiers have in BiGG, VMH, KEGG or MetaCyc, so a group may be only a fragment of its pathway.

- N-Formyl-L-glutamate + H2O → Formate + L-Glutamate + H+ in the cytosol. N Formyl L glutamate amidohydrolase, no gene assigned.
- L-Glutamate + 3-(Imidazol-4-yl)-2-oxopropyl phosphate → 2-Oxoglutarate + L-Histidinol phosphate in the cytosol. Histidinol-phosphate transaminase (EC 2.6.1.9), encoded by k141_22_109 or k141_44_6 or k141_87_51.
- H2O + L-Histidinol phosphate → L-Histidinol + Phosphate in the cytosol. Histidinol-phosphatase (EC 3.1.3.15), encoded by k141_22_110 or k141_80_55.
- H2O + L-Histidinol + 2 NAD+ → 3 H+ + L-Histidine + 2 NADH in the cytosol. Histidinol dehydrogenase, cytosol (EC 1.1.1.23), encoded by k141_22_108.
- L-Histidine → Ammonium + Urocanate in the cytosol. Histidase r (EC 4.3.1.3), encoded by k141_67_10.
- H2O + Urocanate → 4-Imidazolone-5-propanoate in the cytosol. Urocanase (EC 4.2.1.49), encoded by k141_67_14.
- 4-Imidazolone-5-propanoate + H2O → N-Formimidoyl-L-glutamate in the cytosol. Imidazolonepropionase (EC 3.5.2.7), encoded by k141_67_12.
- N-Formimidoyl-L-glutamate + 5,6,7,8-Tetrahydrofolate → 5-Formiminotetrahydrofolate + L-Glutamate in the cytosol. Formimidoyltransferase cyclodeaminase (EC 2.1.2.5, 4.3.1.4), encoded by k141_67_13.
- H2O + L-Histidinol + 2 NAD+ → 3 H+ + L-Histidine + 2 NADH in the cytosol. Histidinol dehydrogenase (EC 1.1.1.23), encoded by k141_22_108.
- L-Histidinol + NAD+ ⇌ H+ + L-histidinal + NADH in the cytosol. Histidinol dehydrogenase step (Histidinal forming), encoded by k141_22_108.
- H2O + L-histidinal + NAD+ → 2 H+ + L-Histidine + NADH in the cytosol. Histidinol dehydrogenase (histidine forming), encoded by k141_22_108.
- ATP + Alpha-D-Ribose 5-phosphate ⇌ AMP + H+ + 5-Phospho-alpha-D-ribose 1-diphosphate in the cytosol. Phosphoribosylpyrophosphate synthetase (EC 2.7.6.1), encoded by k141_73_537.
- ATP + 5-Phospho-alpha-D-ribose 1-diphosphate → Diphosphate + 1-(5-Phosphoribosyl)-ATP in the cytosol. ATP phosphoribosyltransferase (EC 2.4.2.17), encoded by k141_22_107.
- H2O + 1-(5-Phosphoribosyl)-ATP → H+ + Diphosphate + 1-(5-Phosphoribosyl)-AMP in the cytosol. Phosphoribosyl-ATP pyrophosphatase (EC 3.6.1.31), encoded by k141_20_62 or k141_22_108 or k141_68_131.
- H2O + 1-(5-Phosphoribosyl)-AMP → 1-(5-Phosphoribosyl)-5-[(5-phosphoribosylamino)methylideneamino]imidazole-4-carboxamide in the cytosol. Phosphoribosyl-AMP cyclohydrolase (EC 3.5.4.19), encoded by k141_22_108 or k141_68_131.
- 1-(5-Phosphoribosyl)-5-[(5-phosphoribosylamino)methylideneamino]imidazole-4-carboxamide ⇌ 5-[(5-phospho-1-deoxyribulos-1-ylamino)methylideneamino]-1-(5-phosphoribosyl)imidazole-4-carboxamide in the cytosol. 1-(5-phosphoribosyl)-5-[(5-phosphoribosylamino)methylideneamino)imidazole-4-carboxamide isomerase (EC 5.3.1.16), encoded by k141_22_241 or k141_68_132.
- L-Glutamine + 5-[(5-phospho-1-deoxyribulos-1-ylamino)methylideneamino]-1-(5-phosphoribosyl)imidazole-4-carboxamide → 5-Amino-1-(5-Phospho-D-ribosyl)imidazole-4-carboxamide + D-erythro-1-(Imidazol-4-yl)glycerol 3-phosphate + L-Glutamate + H+ in the cytosol. Imidazole-glycerol-3-phosphate synthase (EC 2.4.2.-, 4.1.3.-), encoded by k141_22_240 or k141_68_132 or (k141_22_240 and k141_22_242) or (k141_22_240 and k141_68_132).
- D-erythro-1-(Imidazol-4-yl)glycerol 3-phosphate → H2O + 3-(Imidazol-4-yl)-2-oxopropyl phosphate in the cytosol. Imidazoleglycerol-phosphate dehydratase (EC 4.2.1.19), encoded by k141_22_110.

Genes: k141_22_107, k141_67_13, k141_22_108, k141_67_10, k141_22_110, k141_80_55, k141_22_109, k141_44_6, k141_87_51, k141_22_240, k141_68_132, k141_22_242, k141_67_12, k141_68_131, k141_20_62, k141_22_241, k141_73_537, k141_67_14